L-isoleucine biosynthesis II in an organism or community that the file does not name
Subsystem of filtered-Reactions.tbl (DriesClose/Validation-PaRMMoSaHN), a genome-scale metabolic model of an organism or community that the file does not name. It holds 16 reactions and 11 genes.

- 2-Oxoglutarate + L-Leucine <=> L-Glutamate + 4MOP in the cytosol. L-Leucine:2-oxoglutarate aminotransferase (EC 2.6.1.42), encoded by EABAIN_06920. KEGG R01090; MetaNetX MNXR96229.
- 2-Oxoglutarate + L-Valine <=> L-Glutamate + 3-Methyl-2-oxobutanoate in the cytosol. L-Valine:2-oxoglutarate aminotransferase (EC 2.6.1.42), encoded by EABAIN_06920. KEGG R01214; MetaNetX MNXR96230.
- 2-Oxoglutarate + L-Isoleucine <=> L-Glutamate + 3MOP in the cytosol. L-Isoleucine:2-oxoglutarate aminotransferase (EC 2.6.1.42), encoded by EABAIN_06920. KEGG R02199; MetaNetX MNXR96228.
- 2,3-Dihydroxy-isovalerate => H2O + 3-Methyl-2-oxobutanoate in the cytosol. 2,3-Dihydroxy-3-methylbutanoate hydro-lyase (EC 4.2.1.9), encoded by EABAIN_06470. KEGG R01209; MetaNetX MNXR106867.
- D-Citramalate <=> H2O + Citraconate in the cytosol. (R)-2-Methylmalate hydro-lyase (EC 4.2.1.35), encoded by EABAIN_06455 and EABAIN_06460. KEGG R03896; MetaNetX MNXR108509.
- (2R)-2,3-dihydroxy-3-methylbutanoate => H2O + 3-Methyl-2-oxobutanoate in the cytosol. (R)-2,3-Dihydroxy-3-methylbutanoate hydro-lyase (EC 4.2.1.9), encoded by EABAIN_06470.
- H+ + 2 Pyruvate => CO2 + ALCTT in the cytosol. pyruvate:pyruvate acetaldehydetransferase (decarboxylating) (EC 2.2.1.6, 4.1.3.18), encoded by (EABAIN_06315 or EABAIN_06475 or EABAIN_11345) and EABAIN_06480. KEGG R00006; MetaNetX MNXR106335.
- ALCTT + TPP <=> Pyruvate + 2-Hydroxyethyl-ThPP in the cytosol. 2-Acetolactate pyruvate-lyase (carboxylating) (EC 2.2.1.6, 4.1.3.18), encoded by (EABAIN_06315 or EABAIN_06475 or EABAIN_11345) and EABAIN_06480. KEGG R03050; MetaNetX MNXR107912.
- H+ + Pyruvate + TPP => CO2 + 2-Hydroxyethyl-ThPP in the cytosol. pyruvate:thiamin diphosphate acetaldehydetransferase (decarboxylating) (EC 2.2.1.6, 4.1.3.18), encoded by EABAIN_00235 and (EABAIN_00240 or EABAIN_06480) and (EABAIN_06315 or EABAIN_06475 or EABAIN_11345). KEGG R00014; MetaNetX MNXR102428.
- 2-Hydroxyethyl-ThPP + 2-Oxobutyrate <=> TPP + 2-Aceto-2-hydroxybutanoate in the cytosol. (S)-2-Aceto-2-hydroxybutanoate pyruvate-lyase (carboxylating) (EC 2.2.1.6, 4.1.3.18), encoded by (EABAIN_06315 or EABAIN_06475 or EABAIN_11345) and EABAIN_06480.
- TPP + (2S)-2-hydroxy-2-methyl-3-oxobutanoate <=> Pyruvate + 2-Hydroxyethyl-ThPP in the cytosol. (S)-2-Acetolactate pyruvate-lyase (carboxylating) (EC 2.2.1.6, 4.1.3.18), encoded by (EABAIN_06315 or EABAIN_06475 or EABAIN_11345) and EABAIN_06480.
- H+ + Pyruvate + 2-Oxobutyrate => CO2 + 2-Aceto-2-hydroxybutanoate in the cytosol. pyruvate:2-oxobutanoate acetaldehydetransferase (decarboxylating) (EC 2.2.1.6, 4.1.3.18), encoded by (EABAIN_06315 or EABAIN_06475 or EABAIN_11345) and EABAIN_06480.
- H+ + NADPH + 2-Aceto-2-hydroxybutanoate <=> NADP + 2,3-Dihydroxy-3-methylvalerate in the cytosol. ketol-acid reductoisomerase (2-Acetolactate) (EC 1.1.1.86, 1.1.1.89), encoded by EABAIN_06485.
- 2,3-Dihydroxy-3-methylvalerate => H2O + 3MOP in the cytosol. (R)-2,3-Dihydroxy-3-methylpentanoate hydro-lyase (EC 4.2.1.9), encoded by EABAIN_06470.
- 2,3-Dihydroxy-3-methylvalerate => H2O + (R)-2-Oxo-3-methylpentanoate in the cytosol. dihydroxy-acid dehydratase (2,3-dihydroxy-3-methylpentanoate) (EC 4.2.1.9), encoded by EABAIN_06470.
- H+ + 2 Pyruvate => CO2 + (2S)-2-hydroxy-2-methyl-3-oxobutanoate in the cytosol. pyruvate:pyruvate acetaldehydetransferase (decarboxylating) (EC 2.2.1.6, 4.1.3.18), encoded by (EABAIN_06315 or EABAIN_06475 or EABAIN_11345) and EABAIN_06480.